Organism: Bos taurus
Category: Metabolite Pathway / Metabolic
Propagated by homology from SMP0021653

## Summary
A triglyceride (TG, triacylglycerol, TAG, or triacylglyceride) is an ester derived from glycerol and three fatty acids. Triglycerides are the main constituents of body fat in humans and other animals, as well as vegetable fat. They are also present in the blood to enable the bidirectional transference of adipose fat and blood glucose from the liver, and are a major component of human skin oils. (Wikipedia) De novo biosynthesis of triglycerides is also known as the phosphatidic acid pathway, and it is mainly associated with the liver and adipose tissue. All membrane-localized enzymes are coloured dark green in the image. First, dihydroxyacetone phosphate (or glycerone phosphate) from glycolysis is used by the cytosolic enzyme glycerol-3-phosphate dehydrogenase [NAD(+)] to synthesize sn-glycerol 3-phosphate. Second, the mitochondrial outer membrane enzyme glycerol-3-phosphate acyltransferase esterifies an acyl-group to the sn-1 position of sn-glycerol 3-phosphate to form 1-acyl-sn-glycerol 3-phosphate (lysophosphatidic acid or LPA). The next three steps are localized to the endoplasmic reticulum membrane. The enzyme 1-acyl-sn-glycerol-3-phosphate acyltransferase converts LPA into phosphatidic acid (1,2-diacyl-sn-glycerol 3-phosphate) by esterifying an acyl-group to the sn-2 position of the glycerol backbone. Next, magnesium-dependent phosphatidate phosphatase catalyzes the conversion of phosphatidic acid into diacylglycerol. Last, the enzyme diacylglycerol O-acyltransferase synthesizes triacylglycerol from diacylglycerol and a fatty acyl-CoA.

## Reactions among these elements
1. Dihydroxyacetone phosphate + NADH => Glycerol 3-phosphate + NAD; catalysed by Glycerol-3-phosphate dehydrogenase [NAD(+)], cytoplasmic (GPD1)
2. Palmitoleyl-CoA + Glycerol 3-phosphate => Coenzyme A + LysoPA(16:1(9Z)/0:0); catalysed by Glycerol-3-phosphate acyltransferase (GNPAT), glycerol-3-phosphate acyltransferase
3. LysoPA(16:1(9Z)/0:0) + Docosahexaenoyl-CoA => Coenzyme A + PA(16:1(9Z)/22:6(4Z,7Z,10Z,13Z,16Z,19Z)); catalysed by 1-Acyl-sn-glycerol-3-phosphate acyltransferase (AGPAT1)
4. PA(16:1(9Z)/22:6(4Z,7Z,10Z,13Z,16Z,19Z)) + Water => DG(16:1(9Z)/22:6(4Z,7Z,10Z,13Z,16Z,19Z)/0:0) + Phosphate; catalysed by Phosphatidate phosphatase
5. DG(16:1(9Z)/22:6(4Z,7Z,10Z,13Z,16Z,19Z)/0:0) + Linoleoyl-CoA => TG(16:1(9Z)/22:6(4Z,7Z,10Z,13Z,16Z,19Z)/18:2(9Z,12Z)) + Coenzyme A; catalysed by Diacylglycerol O-acyltransferase

## Proteins
Glycerol-3-phosphate dehydrogenase [NAD(+)], cytoplasmic (GPD1, Q5EA88)

## Metabolites
Coenzyme A; DG(16:1(9Z)/22:6(4Z,7Z,10Z,13Z,16Z,19Z)/0:0); Dihydroxyacetone phosphate; Docosahexaenoyl-CoA; Glycerol 3-phosphate; Hydrogen Ion; Linoleoyl-CoA; LysoPA(16:1(9Z)/0:0); NAD; NADH; PA(16:1(9Z)/22:6(4Z,7Z,10Z,13Z,16Z,19Z)); Palmitoleyl-CoA; Phosphate; TG(16:1(9Z)/22:6(4Z,7Z,10Z,13Z,16Z,19Z)/18:2(9Z,12Z)); Water

## References
PMID 16305752, PMID 16276094, PMID 11860120, PMID 19393038, PMID 11827942, PMID 12077321

Pathway: De Novo Triacylglycerol Biosynthesis TG(16:1(9Z)/22:6(4Z,7Z,10Z,13Z,16Z,19Z)/18:2(9Z,12Z)) (SMP0154686, PW156355)